Mergem of CHO translated to metanetx (mergem v1.1.0) (natJimenez/eukaryo_methods): L-methionine degradation I (to L-homocysteine)
Organism: an organism or community that the file does not name
3 reactions and 6 genes.

reaction | equation | compartment | EC | gene rule | PMID
MNXR95492: adenosylhomocysteinase | S-adenosyl-L-homocysteine + H2O -> L-homocysteine + adenosine | cytosol | - | gp_EGW__ZERO____TWO____SEVEN____FIVE____SIX______FOUR____SIX______ONE__ or gp_EGV__NINE____EIGHT____ONE____EIGHT____THREE______FOUR____SIX______ONE__ or gp_EGW__ZERO____SIX____FIVE____FOUR____THREE______FOUR____SIX______ONE__ or gp_EGV__NINE____SEVEN____ONE____FOUR____THREE______FOUR____SIX______ONE__ | -
MNXR121970: RXN-7605 | S-adenosyl-L-homocysteine + a methylated methyl acceptor + H+ -> S-adenosyl-L-methionine + a demethylated methyl acceptor | cytosol | - | - | -
MNXR188373: methionine adenosyltransferase | ATP + L-methionine + H2O -> S-adenosyl-L-methionine + phosphate + diphosphate | cytosol | - | gp_EGV__NINE____FIVE____ONE____FOUR____FIVE______FOUR____SIX______ONE__ or gp_EGV__NINE____THREE____ONE____NINE____FIVE______FOUR____SIX______ONE__ | -

Genes: gp_EGW__ZERO____TWO____SEVEN____FIVE____SIX______FOUR____SIX______ONE__, gp_EGV__NINE____EIGHT____ONE____EIGHT____THREE______FOUR____SIX______ONE__, gp_EGW__ZERO____SIX____FIVE____FOUR____THREE______FOUR____SIX______ONE__, gp_EGV__NINE____SEVEN____ONE____FOUR____THREE______FOUR____SIX______ONE__, gp_EGV__NINE____FIVE____ONE____FOUR____FIVE______FOUR____SIX______ONE__, gp_EGV__NINE____THREE____ONE____NINE____FIVE______FOUR____SIX______ONE__